Butanoate metabolism - Paenibacillus sp. URB8-2
KEGG pathway paub00650
Organism: Paenibacillus sp. URB8-2 (Prokaryotes > Bacteria > Bacilli > Paenibacillus)
Projected from a reference pathway through KEGG orthologs, so not all of it need apply to this organism.
Only part of this genome's gene assignments is listed here.
Class: Metabolism > Carbohydrate metabolism

Reactions:
Succinate <=> Fumarate. Quinone + Succinate <=> Hydroquinone + Fumarate (R02164, EC 1.3.5.1). Catalysed by succinate dehydrogenase flavoprotein subunit: sdhA (PUR_41540); succinate dehydrogenase iron-sulfur subunit: sdhB (PUR_41530); succinate dehydrogenase cytochrome b subunit: sdhC (PUR_41550).
Pyruvate => Acetyl-CoA. Acetyl-CoA + Formate <=> CoA + Pyruvate (R00212, EC 2.3.1.54). Catalysed by formate C-acetyltransferase: pflB (PUR_35500).
Pyruvate => (S)-2-Acetolactate. (S)-2-Acetolactate + CO2 <=> 2 Pyruvate (R00226, EC 2.2.1.6). Catalysed by acetolactate synthase I/II/III large subunit: ilvB (PUR_13720), PUR_27340; acetolactate synthase I/III small subunit: ilvH (PUR_13730).
(R)-Acetoin <=> (R,R)-Butane-2,3-diol. (R,R)-Butane-2,3-diol + NAD+ <=> (R)-Acetoin + NADH + H+ (R02946, EC 1.1.1.4). Catalysed by meso-butanediol dehydrogenase / (S,S)-butanediol dehydrogenase / diacetyl reductase: PUR_13020, PUR_39360.
Diacetyl => (R)-Acetoin. (R)-Acetoin + NAD+ <=> Diacetyl + NADH + H+ (R02855, EC 1.1.1.303). Catalysed by meso-butanediol dehydrogenase / (S,S)-butanediol dehydrogenase / diacetyl reductase: PUR_13020, PUR_39360.
Diacetyl => (S)-Acetoin. Diacetyl + NADH + H+ <=> (S)-Acetoin + NAD+ (R09078, EC 1.1.1.304). Catalysed by meso-butanediol dehydrogenase / (S,S)-butanediol dehydrogenase / diacetyl reductase: PUR_13020, PUR_39360.
(S)-Acetoin <=> (S,S)-Butane-2,3-diol. (S,S)-Butane-2,3-diol + NAD+ <=> (S)-Acetoin + NADH + H+ (R03707, EC 1.1.1.76). Catalysed by meso-butanediol dehydrogenase / (S,S)-butanediol dehydrogenase / diacetyl reductase: PUR_13020, PUR_39360.
Pyruvate => Acetyl-CoA. 2 Reduced ferredoxin + Acetyl-CoA + CO2 + 2 H+ <=> 2 Oxidized ferredoxin + Pyruvate + CoA (R01196, EC 1.2.7.1). Catalysed by pyruvate ferredoxin oxidoreductase alpha subunit: PUR_25390; pyruvate ferredoxin oxidoreductase beta subunit: PUR_25400; pyruvate ferredoxin oxidoreductase gamma subunit: PUR_25370.
Butanal => Butanoyl-CoA. Butanal + CoA + NAD+ <=> Butanoyl-CoA + NADH + H+ (R01172, EC 1.2.1.10). Catalysed by acetaldehyde dehydrogenase / alcohol dehydrogenase: PUR_35510.
(S)-3-Hydroxybutanoyl-CoA <=> Acetoacetyl-CoA. (S)-3-Hydroxybutanoyl-CoA + NADP+ <=> Acetoacetyl-CoA + NADPH + H+ (R01976, EC 1.1.1.157). Catalysed by 3-hydroxybutyryl-CoA dehydrogenase: hbd (PUR_32990).
meso-2,3-Butanediol <=> (R)-Acetoin. meso-2,3-Butanediol + NAD+ <=> (R)-Acetoin + NADH + H+ (R10505, EC 1.1.1.-). Catalysed by meso-butanediol dehydrogenase / (S,S)-butanediol dehydrogenase / diacetyl reductase: PUR_13020, PUR_39360.
